Pathway: Metabolic pathways - Pseudomonas sp. JY-Q (part 1 of 9)
KEGG pathway psjy01100
Organism: Pseudomonas sp. JY-Q (Prokaryotes > Bacteria > other Gammaproteobacteria > Pseudomonas)
Derived from the reference map by orthology, which does not show that the pathway is active here.
Class: Pathway map

[Fatty acid biosynthesis, elongation (module M00083, complete in this genome)]
Step 1: Acetyl-[acyl-carrier protein] + Malonyl-[acyl-carrier protein] <=> Acetoacetyl-[acp]. Acetyl-[acyl-carrier protein] + Malonyl-[acyl-carrier protein] <=> Acetoacetyl-[acp] + CO2 + Acyl-carrier protein (R04355, EC 2.3.1.179, 2.3.1.41). Catalysed by 3-oxoacyl-[acyl-carrier-protein] synthase I: AA098_19055; 3-oxoacyl-[acyl-carrier-protein] synthase II: AA098_08295.
Step 2: Acetoacetyl-[acp] <=> (3R)-3-Hydroxybutanoyl-[acyl-carrier protein]. (3R)-3-Hydroxybutanoyl-[acyl-carrier protein] + NADP+ <=> Acetoacetyl-[acp] + NADPH + H+ (R04533, EC 1.1.1.100). Catalysed by 3-oxoacyl-[acyl-carrier protein] reductase: AA098_07910, fabG (AA098_08285), AA098_11360, AA098_15910, AA098_18020, fabG (AA098_24505).
Step 3: (3R)-3-Hydroxybutanoyl-[acyl-carrier protein] <=> But-2-enoyl-[acyl-carrier protein]. (3R)-3-Hydroxybutanoyl-[acyl-carrier protein] <=> But-2-enoyl-[acyl-carrier protein] + H2O (R04428, EC 4.2.1.59). Catalysed by 3-hydroxyacyl-[acyl-carrier protein] dehydratase / trans-2-decenoyl-[acyl-carrier protein] isomerase: AA098_19050; 3-hydroxyacyl-[acyl-carrier-protein] dehydratase: AA098_06330.
Step 4: But-2-enoyl-[acyl-carrier protein] <=> Butyryl-[acp]. Butyryl-[acp] + NAD+ <=> But-2-enoyl-[acyl-carrier protein] + NADH + H+ (R04429, EC 1.3.1.9). Catalysed by enoyl-[acyl-carrier protein] reductase / trans-2-enoyl-CoA reductase (NAD+): AA098_04725.
Step 5: Butyryl-[acp] + Malonyl-[acyl-carrier protein] <=> 3-Oxohexanoyl-[acp]. Butyryl-[acp] + Malonyl-[acyl-carrier protein] <=> 3-Oxohexanoyl-[acp] + CO2 + Acyl-carrier protein (R04952, EC 2.3.1.179, 2.3.1.41). Catalysed by 3-oxoacyl-[acyl-carrier-protein] synthase I: AA098_19055; 3-oxoacyl-[acyl-carrier-protein] synthase II: AA098_08295.
Step 6: 3-Oxohexanoyl-[acp] <=> (3R)-3-Hydroxyhexanoyl-[acyl-carrier protein]. (3R)-3-Hydroxyhexanoyl-[acyl-carrier protein] + NADP+ <=> 3-Oxohexanoyl-[acp] + NADPH + H+ (R04953, EC 1.1.1.100). Catalysed by 3-oxoacyl-[acyl-carrier protein] reductase: AA098_07910, fabG, AA098_11360, AA098_15910, AA098_18020.
Step 7: (3R)-3-Hydroxyhexanoyl-[acyl-carrier protein] <=> trans-Hex-2-enoyl-[acp]. (3R)-3-Hydroxyhexanoyl-[acyl-carrier protein] <=> trans-Hex-2-enoyl-[acp] + H2O (R04954, EC 4.2.1.59). Catalysed by 3-hydroxyacyl-[acyl-carrier protein] dehydratase / trans-2-decenoyl-[acyl-carrier protein] isomerase: AA098_19050; 3-hydroxyacyl-[acyl-carrier-protein] dehydratase: AA098_06330.
Step 8: trans-Hex-2-enoyl-[acp] <=> Hexanoyl-[acp]. Hexanoyl-[acp] + NAD+ <=> trans-Hex-2-enoyl-[acp] + NADH + H+ (R04955, EC 1.3.1.9). Catalysed by enoyl-[acyl-carrier protein] reductase / trans-2-enoyl-CoA reductase (NAD+): AA098_04725.
Step 9: Hexanoyl-[acp] + Malonyl-[acyl-carrier protein] <=> 3-Oxooctanoyl-[acp]. Hexanoyl-[acp] + Malonyl-[acyl-carrier protein] <=> 3-Oxooctanoyl-[acp] + CO2 + Acyl-carrier protein (R04957, EC 2.3.1.179, 2.3.1.41). Catalysed by 3-oxoacyl-[acyl-carrier-protein] synthase I: AA098_19055; 3-oxoacyl-[acyl-carrier-protein] synthase II: AA098_08295.
Step 10: 3-Oxooctanoyl-[acp] <=> (3R)-3-Hydroxyoctanoyl-[acyl-carrier protein]. (3R)-3-Hydroxyoctanoyl-[acyl-carrier protein] + NADP+ <=> 3-Oxooctanoyl-[acp] + NADPH + H+ (R04536, EC 1.1.1.100). Catalysed by 3-oxoacyl-[acyl-carrier protein] reductase: AA098_07910, fabG, AA098_11360, AA098_15910, AA098_18020.
Step 11: (3R)-3-Hydroxyoctanoyl-[acyl-carrier protein] <=> trans-Oct-2-enoyl-[acp]. (3R)-3-Hydroxyoctanoyl-[acyl-carrier protein] <=> trans-Oct-2-enoyl-[acp] + H2O (R04537, EC 4.2.1.59). Catalysed by 3-hydroxyacyl-[acyl-carrier protein] dehydratase / trans-2-decenoyl-[acyl-carrier protein] isomerase: AA098_19050; 3-hydroxyacyl-[acyl-carrier-protein] dehydratase: AA098_06330.
Step 12: trans-Oct-2-enoyl-[acp] <=> Octanoyl-[acp]. Octanoyl-[acp] + NAD+ <=> trans-Oct-2-enoyl-[acp] + NADH + H+ (R04958, EC 1.3.1.9). Catalysed by enoyl-[acyl-carrier protein] reductase / trans-2-enoyl-CoA reductase (NAD+): AA098_04725.
Step 13: Octanoyl-[acp] + Malonyl-[acyl-carrier protein] <=> 3-Oxodecanoyl-[acp]. Octanoyl-[acp] + Malonyl-[acyl-carrier protein] <=> 3-Oxodecanoyl-[acp] + CO2 + Acyl-carrier protein (R04960, EC 2.3.1.179, 2.3.1.41). Catalysed by 3-oxoacyl-[acyl-carrier-protein] synthase I: AA098_19055; 3-oxoacyl-[acyl-carrier-protein] synthase II: AA098_08295.
Step 14: 3-Oxodecanoyl-[acp] <=> (3R)-3-Hydroxydecanoyl-[acyl-carrier protein]. (3R)-3-Hydroxydecanoyl-[acyl-carrier protein] + NADP+ <=> 3-Oxodecanoyl-[acp] + NADPH (R04534, EC 1.1.1.100). Catalysed by 3-oxoacyl-[acyl-carrier protein] reductase: AA098_07910, fabG, AA098_11360, AA098_15910, AA098_18020.
Step 15: (3R)-3-Hydroxydecanoyl-[acyl-carrier protein] <=> trans-Dec-2-enoyl-[acp]. (3R)-3-Hydroxydecanoyl-[acyl-carrier protein] <=> trans-Dec-2-enoyl-[acp] + H2O (R04535, EC 4.2.1.59). Catalysed by 3-hydroxyacyl-[acyl-carrier protein] dehydratase / trans-2-decenoyl-[acyl-carrier protein] isomerase: AA098_19050; 3-hydroxyacyl-[acyl-carrier-protein] dehydratase: AA098_06330.
Step 16: trans-Dec-2-enoyl-[acp] <=> Decanoyl-[acp]. Decanoyl-[acp] + NAD+ <=> trans-Dec-2-enoyl-[acp] + NADH + H+ (R04961, EC 1.3.1.9). Catalysed by enoyl-[acyl-carrier protein] reductase / trans-2-enoyl-CoA reductase (NAD+): AA098_04725.
Step 17: Decanoyl-[acp] + Malonyl-[acyl-carrier protein] <=> 3-Oxododecanoyl-[acp]. Decanoyl-[acp] + Malonyl-[acyl-carrier protein] <=> 3-Oxododecanoyl-[acp] + CO2 + Acyl-carrier protein (R04963, EC 2.3.1.179, 2.3.1.41). Catalysed by 3-oxoacyl-[acyl-carrier-protein] synthase I: AA098_19055; 3-oxoacyl-[acyl-carrier-protein] synthase II: AA098_08295.
Step 18: 3-Oxododecanoyl-[acp] <=> (3R)-3-Hydroxydodecanoyl-[acyl-carrier protein]. (3R)-3-Hydroxydodecanoyl-[acyl-carrier protein] + NADP+ <=> 3-Oxododecanoyl-[acp] + NADPH + H+ (R04964, EC 1.1.1.100). Catalysed by 3-oxoacyl-[acyl-carrier protein] reductase: AA098_07910, fabG, AA098_11360, AA098_15910, AA098_18020.
Step 19: (3R)-3-Hydroxydodecanoyl-[acyl-carrier protein] <=> trans-Dodec-2-enoyl-[acp]. (3R)-3-Hydroxydodecanoyl-[acyl-carrier protein] <=> trans-Dodec-2-enoyl-[acp] + H2O (R04965, EC 4.2.1.59). Catalysed by 3-hydroxyacyl-[acyl-carrier protein] dehydratase / trans-2-decenoyl-[acyl-carrier protein] isomerase: AA098_19050; 3-hydroxyacyl-[acyl-carrier-protein] dehydratase: AA098_06330.
Step 20: trans-Dodec-2-enoyl-[acp] <=> Dodecanoyl-[acyl-carrier protein]. Dodecanoyl-[acyl-carrier protein] + NAD+ <=> trans-Dodec-2-enoyl-[acp] + NADH + H+ (R04724, EC 1.3.1.9). Catalysed by enoyl-[acyl-carrier protein] reductase / trans-2-enoyl-CoA reductase (NAD+): AA098_04725.
Step 21: Dodecanoyl-[acyl-carrier protein] + Malonyl-[acyl-carrier protein] <=> 3-Oxotetradecanoyl-[acp]. Dodecanoyl-[acyl-carrier protein] + Malonyl-[acyl-carrier protein] <=> 3-Oxotetradecanoyl-[acp] + CO2 + Acyl-carrier protein (R04726, EC 2.3.1.179, 2.3.1.41). Catalysed by 3-oxoacyl-[acyl-carrier-protein] synthase I: AA098_19055; 3-oxoacyl-[acyl-carrier-protein] synthase II: AA098_08295.
Step 22: 3-Oxotetradecanoyl-[acp] <=> (3R)-3-Hydroxytetradecanoyl-[acyl-carrier protein]. (3R)-3-Hydroxytetradecanoyl-[acyl-carrier protein] + NADP+ <=> 3-Oxotetradecanoyl-[acp] + NADPH + H+ (R04566, EC 1.1.1.100). Catalysed by 3-oxoacyl-[acyl-carrier protein] reductase: AA098_07910, fabG, AA098_11360, AA098_15910, AA098_18020.
Step 23: (3R)-3-Hydroxytetradecanoyl-[acyl-carrier protein] <=> trans-Tetradec-2-enoyl-[acp]. (3R)-3-Hydroxytetradecanoyl-[acyl-carrier protein] <=> trans-Tetradec-2-enoyl-[acp] + H2O (R04568, EC 4.2.1.59). Catalysed by 3-hydroxyacyl-[acyl-carrier protein] dehydratase / trans-2-decenoyl-[acyl-carrier protein] isomerase: AA098_19050; 3-hydroxyacyl-[acyl-carrier-protein] dehydratase: AA098_06330.
Step 24: trans-Tetradec-2-enoyl-[acp] <=> Tetradecanoyl-[acp]. Tetradecanoyl-[acp] + NAD+ <=> trans-Tetradec-2-enoyl-[acp] + NADH + H+ (R04966, EC 1.3.1.9). Catalysed by enoyl-[acyl-carrier protein] reductase / trans-2-enoyl-CoA reductase (NAD+): AA098_04725.
Step 25: Tetradecanoyl-[acp] + Malonyl-[acyl-carrier protein] <=> 3-Oxohexadecanoyl-[acp]. Tetradecanoyl-[acp] + Malonyl-[acyl-carrier protein] <=> 3-Oxohexadecanoyl-[acp] + CO2 + Acyl-carrier protein (R04968, EC 2.3.1.179, 2.3.1.41). Catalysed by 3-oxoacyl-[acyl-carrier-protein] synthase I: AA098_19055; 3-oxoacyl-[acyl-carrier-protein] synthase II: AA098_08295.
Step 26: 3-Oxohexadecanoyl-[acp] <=> (3R)-3-Hydroxypalmitoyl-[acyl-carrier protein]. (3R)-3-Hydroxypalmitoyl-[acyl-carrier protein] + NADP+ <=> 3-Oxohexadecanoyl-[acp] + NADPH + H+ (R04543, EC 1.1.1.100). Catalysed by 3-oxoacyl-[acyl-carrier protein] reductase: AA098_07910, fabG, AA098_11360, AA098_15910, AA098_18020.
Step 27: (3R)-3-Hydroxypalmitoyl-[acyl-carrier protein] <=> trans-Hexadec-2-enoyl-[acp]. (3R)-3-Hydroxypalmitoyl-[acyl-carrier protein] <=> trans-Hexadec-2-enoyl-[acp] + H2O (R04544, EC 4.2.1.59). Catalysed by 3-hydroxyacyl-[acyl-carrier protein] dehydratase / trans-2-decenoyl-[acyl-carrier protein] isomerase: AA098_19050; 3-hydroxyacyl-[acyl-carrier-protein] dehydratase: AA098_06330.
Step 28: trans-Hexadec-2-enoyl-[acp] <=> Hexadecanoyl-[acp]. Hexadecanoyl-[acp] + NAD+ <=> trans-Hexadec-2-enoyl-[acp] + NADH + H+ (R04969, EC 1.3.1.9). Catalysed by enoyl-[acyl-carrier protein] reductase / trans-2-enoyl-CoA reductase (NAD+): AA098_04725.

[beta-Oxidation (module M00087, complete in this genome)]
Step 1: Palmitoyl-CoA <=> trans-Hexadec-2-enoyl-CoA. Palmitoyl-CoA + FAD <=> trans-Hexadec-2-enoyl-CoA + FADH2 (R01279, EC 1.3.8.7, 1.3.99.-). Catalysed by acyl-CoA dehydrogenase: AA098_10965, AA098_14845, AA098_17140; acyl-CoA dehydrogenase: fadE (AA098_08175).
Step 2: trans-Hexadec-2-enoyl-CoA <=> (S)-3-Hydroxyhexadecanoyl-CoA. (S)-3-Hydroxyhexadecanoyl-CoA <=> trans-Hexadec-2-enoyl-CoA + H2O (R04738, EC 4.2.1.17). Catalysed by enoyl-CoA hydratase: AA098_09565, AA098_14265; 3-hydroxyacyl-CoA dehydrogenase / enoyl-CoA hydratase / 3-hydroxybutyryl-CoA epimerase / enoyl-CoA isomerase: fadB (AA098_09130).
Step 3: (S)-3-Hydroxyhexadecanoyl-CoA <=> 3-Oxopalmitoyl-CoA. (S)-3-Hydroxyhexadecanoyl-CoA + NAD+ <=> 3-Oxopalmitoyl-CoA + NADH + H+ (R04737, EC 1.1.1.35). Catalysed by 3-hydroxyacyl-CoA dehydrogenase / enoyl-CoA hydratase / 3-hydroxybutyryl-CoA epimerase / enoyl-CoA isomerase: fadB.
Step 4: 3-Oxopalmitoyl-CoA <=> Tetradecanoyl-CoA + Acetyl-CoA. Tetradecanoyl-CoA + Acetyl-CoA <=> CoA + 3-Oxopalmitoyl-CoA (R03991, EC 2.3.1.16). Catalysed by acetyl-CoA acyltransferase: fadA (AA098_09135).
Step 5: Tetradecanoyl-CoA <=> trans-Tetradec-2-enoyl-CoA. Tetradecanoyl-CoA + FAD <=> trans-Tetradec-2-enoyl-CoA + FADH2 (R03990, EC 1.3.8.7, 1.3.99.-). Catalysed by acyl-CoA dehydrogenase: AA098_10965, AA098_14845, AA098_17140; acyl-CoA dehydrogenase: fadE.
Step 6: trans-Tetradec-2-enoyl-CoA <=> (S)-3-Hydroxytetradecanoyl-CoA. (S)-3-Hydroxytetradecanoyl-CoA <=> trans-Tetradec-2-enoyl-CoA + H2O (R04740, EC 4.2.1.17). Catalysed by enoyl-CoA hydratase: AA098_09565, AA098_14265; 3-hydroxyacyl-CoA dehydrogenase / enoyl-CoA hydratase / 3-hydroxybutyryl-CoA epimerase / enoyl-CoA isomerase: fadB.
Step 7: (S)-3-Hydroxytetradecanoyl-CoA <=> 3-Oxotetradecanoyl-CoA. (S)-3-Hydroxytetradecanoyl-CoA + NAD+ <=> 3-Oxotetradecanoyl-CoA + NADH (R04739, EC 1.1.1.35). Catalysed by 3-hydroxyacyl-CoA dehydrogenase / enoyl-CoA hydratase / 3-hydroxybutyryl-CoA epimerase / enoyl-CoA isomerase: fadB.
Step 8: 3-Oxotetradecanoyl-CoA <=> Lauroyl-CoA + Acetyl-CoA. Lauroyl-CoA + Acetyl-CoA <=> CoA + 3-Oxotetradecanoyl-CoA (R03858, EC 2.3.1.16). Catalysed by acetyl-CoA acyltransferase: fadA.
Step 9: Lauroyl-CoA <=> 2-trans-Dodecenoyl-CoA. Lauroyl-CoA + FAD <=> 2-trans-Dodecenoyl-CoA + FADH2 (R03857, EC 1.3.8.7, 1.3.99.-). Catalysed by acyl-CoA dehydrogenase: AA098_10965, AA098_14845, AA098_17140; acyl-CoA dehydrogenase: fadE.
Step 10: 2-trans-Dodecenoyl-CoA <=> (S)-3-Hydroxydodecanoyl-CoA. (S)-3-Hydroxydodecanoyl-CoA <=> 2-trans-Dodecenoyl-CoA + H2O (R04170, EC 4.2.1.17). Catalysed by enoyl-CoA hydratase: AA098_09565, AA098_14265; 3-hydroxyacyl-CoA dehydrogenase / enoyl-CoA hydratase / 3-hydroxybutyryl-CoA epimerase / enoyl-CoA isomerase: fadB.
Step 11: (S)-3-Hydroxydodecanoyl-CoA <=> 3-Oxododecanoyl-CoA. (S)-3-Hydroxydodecanoyl-CoA + NAD+ <=> 3-Oxododecanoyl-CoA + NADH + H+ (R04741, EC 1.1.1.35). Catalysed by 3-hydroxyacyl-CoA dehydrogenase / enoyl-CoA hydratase / 3-hydroxybutyryl-CoA epimerase / enoyl-CoA isomerase: fadB.
Step 12: 3-Oxododecanoyl-CoA <=> Decanoyl-CoA + Acetyl-CoA. Decanoyl-CoA + Acetyl-CoA <=> CoA + 3-Oxododecanoyl-CoA (R04742, EC 2.3.1.16). Catalysed by acetyl-CoA acyltransferase: fadA.
Step 13: Decanoyl-CoA <=> trans-Dec-2-enoyl-CoA. Decanoyl-CoA + FAD <=> trans-Dec-2-enoyl-CoA + FADH2 (R04754, EC 1.3.8.7, 1.3.99.-). Catalysed by acyl-CoA dehydrogenase: AA098_10965, AA098_14845, AA098_17140; acyl-CoA dehydrogenase: fadE.
Step 14: trans-Dec-2-enoyl-CoA <=> (S)-Hydroxydecanoyl-CoA. (S)-Hydroxydecanoyl-CoA <=> trans-Dec-2-enoyl-CoA + H2O (R04744, EC 4.2.1.17). Catalysed by enoyl-CoA hydratase: AA098_09565, AA098_14265; 3-hydroxyacyl-CoA dehydrogenase / enoyl-CoA hydratase / 3-hydroxybutyryl-CoA epimerase / enoyl-CoA isomerase: fadB.
Step 15: (S)-Hydroxydecanoyl-CoA <=> 3-Oxodecanoyl-CoA. Reaction R04743. No gene is listed for this step.
Step 16: 3-Oxodecanoyl-CoA <=> Octanoyl-CoA + Acetyl-CoA. Octanoyl-CoA + Acetyl-CoA <=> CoA + 3-Oxodecanoyl-CoA (R03778, EC 2.3.1.16). Catalysed by acetyl-CoA acyltransferase: fadA.
Step 17: Octanoyl-CoA <=> trans-Oct-2-enoyl-CoA. Octanoyl-CoA + FAD <=> trans-Oct-2-enoyl-CoA + FADH2 (R03777, EC 1.3.8.7, 1.3.99.-). Catalysed by acyl-CoA dehydrogenase: AA098_10965, AA098_14845, AA098_17140; acyl-CoA dehydrogenase: fadE.
Step 18: trans-Oct-2-enoyl-CoA <=> (S)-3-Hydroxyoctanoyl-CoA. (S)-3-Hydroxyoctanoyl-CoA <=> trans-Oct-2-enoyl-CoA + H2O (R04746, EC 4.2.1.17). Catalysed by enoyl-CoA hydratase: AA098_09565, AA098_14265; 3-hydroxyacyl-CoA dehydrogenase / enoyl-CoA hydratase / 3-hydroxybutyryl-CoA epimerase / enoyl-CoA isomerase: fadB.
Step 19: (S)-3-Hydroxyoctanoyl-CoA <=> 3-Oxooctanoyl-CoA. (S)-3-Hydroxyoctanoyl-CoA + NAD+ <=> 3-Oxooctanoyl-CoA + NADH + H+ (R04745, EC 1.1.1.35). Catalysed by 3-hydroxyacyl-CoA dehydrogenase / enoyl-CoA hydratase / 3-hydroxybutyryl-CoA epimerase / enoyl-CoA isomerase: fadB.
Step 20: 3-Oxooctanoyl-CoA <=> Hexanoyl-CoA + Acetyl-CoA. Hexanoyl-CoA + Acetyl-CoA <=> CoA + 3-Oxooctanoyl-CoA (R04747, EC 2.3.1.16). Catalysed by acetyl-CoA acyltransferase: fadA.
Step 21: Hexanoyl-CoA <=> trans-Hex-2-enoyl-CoA. Hexanoyl-CoA + FAD <=> trans-Hex-2-enoyl-CoA + FADH2 (R04751, EC 1.3.8.1, 1.3.8.7, 1.3.99.-). Catalysed by butyryl-CoA dehydrogenase: AA098_09560; acyl-CoA dehydrogenase: AA098_10965, AA098_14845, AA098_17140; acyl-CoA dehydrogenase: fadE.
Step 22: trans-Hex-2-enoyl-CoA <=> (S)-Hydroxyhexanoyl-CoA. (S)-Hydroxyhexanoyl-CoA <=> trans-Hex-2-enoyl-CoA + H2O (R04749, EC 4.2.1.17). Catalysed by enoyl-CoA hydratase: AA098_09565, AA098_14265; 3-hydroxyacyl-CoA dehydrogenase / enoyl-CoA hydratase / 3-hydroxybutyryl-CoA epimerase / enoyl-CoA isomerase: fadB.
Step 23: (S)-Hydroxyhexanoyl-CoA <=> 3-Oxohexanoyl-CoA. (S)-Hydroxyhexanoyl-CoA + NAD+ <=> 3-Oxohexanoyl-CoA + NADH + H+ (R04748, EC 1.1.1.35). Catalysed by 3-hydroxyacyl-CoA dehydrogenase / enoyl-CoA hydratase / 3-hydroxybutyryl-CoA epimerase / enoyl-CoA isomerase: fadB.
Step 24: 3-Oxohexanoyl-CoA <=> Butanoyl-CoA + Acetyl-CoA. Acetyl-CoA + Butanoyl-CoA <=> CoA + 3-Oxohexanoyl-CoA (R01177, EC 2.3.1.16, 2.3.1.9). Catalysed by acetyl-CoA C-acetyltransferase: AA098_04720, AA098_09555, AA098_17285, AA098_24500; acetyl-CoA acyltransferase: fadA.
Step 25: Butanoyl-CoA <=> Crotonoyl-CoA. Butanoyl-CoA + FAD <=> FADH2 + Crotonoyl-CoA (R01175, EC 1.3.8.1, 1.3.8.7, 1.3.99.-). Catalysed by butyryl-CoA dehydrogenase: AA098_09560; acyl-CoA dehydrogenase: AA098_10965, AA098_14845, AA098_17140; acyl-CoA dehydrogenase: fadE.
Step 26: Crotonoyl-CoA <=> (S)-3-Hydroxybutanoyl-CoA. (S)-3-Hydroxybutanoyl-CoA <=> Crotonoyl-CoA + H2O (R03026, EC 4.2.1.17). Catalysed by enoyl-CoA hydratase: AA098_09565, AA098_14265; 3-hydroxyacyl-CoA dehydrogenase / enoyl-CoA hydratase / 3-hydroxybutyryl-CoA epimerase / enoyl-CoA isomerase: fadB.
Step 27: (S)-3-Hydroxybutanoyl-CoA <=> Acetoacetyl-CoA. (S)-3-Hydroxybutanoyl-CoA + NAD+ <=> Acetoacetyl-CoA + NADH + H+ (R01975, EC 1.1.1.35). Catalysed by 3-hydroxyacyl-CoA dehydrogenase / enoyl-CoA hydratase / 3-hydroxybutyryl-CoA epimerase / enoyl-CoA isomerase: fadB.
Step 28: Acetoacetyl-CoA <=> Acetyl-CoA. 2 Acetyl-CoA <=> CoA + Acetoacetyl-CoA (R00238, EC 2.3.1.16, 2.3.1.9). Catalysed by acetyl-CoA C-acetyltransferase: AA098_04720, AA098_09555, AA098_17285, AA098_24500; acetyl-CoA acyltransferase: fadA.

[Citrate cycle (TCA cycle, Krebs cycle) (module M00009, complete in this genome)]
Step 1: Acetyl-CoA + Oxaloacetate <=> Citrate. Citrate + CoA <=> Acetyl-CoA + H2O + Oxaloacetate (R00351, EC 2.3.3.1, 2.3.3.5). Catalysed by citrate synthase: gltA (AA098_19220); 2-methylcitrate synthase: AA098_10040.
Step 2: Citrate <=> Isocitrate. Citrate <=> cis-Aconitate + H2O (R01325, EC 4.2.1.3). Catalysed by aconitate hydratase: AA098_09015; aconitate hydratase 2 / 2-methylisocitrate dehydratase: AA098_10060. Then: Isocitrate <=> cis-Aconitate + H2O (R01900, EC 4.2.1.3). Catalysed by aconitate hydratase: AA098_09015; aconitate hydratase 2 / 2-methylisocitrate dehydratase: AA098_10060. Alternatively: Citrate <=> Isocitrate (R01324, EC 4.2.1.3). Catalysed by aconitate hydratase: AA098_09015; aconitate hydratase 2 / 2-methylisocitrate dehydratase: AA098_10060.
Step 3: Isocitrate <=> 2-Oxoglutarate. Isocitrate + NADP+ <=> Oxalosuccinate + NADPH + H+ (R01899, EC 1.1.1.42). Catalysed by isocitrate dehydrogenase: AA098_18240, AA098_18245. Then: Oxalosuccinate <=> 2-Oxoglutarate + CO2 (R00268, EC 1.1.1.42). Catalysed by isocitrate dehydrogenase: AA098_18240, AA098_18245. Alternatively: Isocitrate + NADP+ <=> 2-Oxoglutarate + CO2 + NADPH + H+ (R00267, EC 1.1.1.42). Catalysed by isocitrate dehydrogenase: AA098_18240, AA098_18245.
Step 4: 2-Oxoglutarate + Enzyme N6-(lipoyl)lysine => [Dihydrolipoyllysine-residue succinyltransferase] S-succinyldihydrolipoyllysine. 2-Oxoglutarate + Thiamin diphosphate <=> 3-Carboxy-1-hydroxypropyl-ThPP + CO2 (R00621, EC 1.2.4.2). Catalysed by 2-oxoglutarate dehydrogenase E1 component: AA098_19195. Then: 3-Carboxy-1-hydroxypropyl-ThPP + Enzyme N6-(lipoyl)lysine <=> [Dihydrolipoyllysine-residue succinyltransferase] S-succinyldihydrolipoyllysine + Thiamin diphosphate (R03316, EC 1.2.4.2). Catalysed by 2-oxoglutarate dehydrogenase E1 component: AA098_19195. Alternatively: 2-Oxoglutarate + Enzyme N6-(lipoyl)lysine <=> [Dihydrolipoyllysine-residue succinyltransferase] S-succinyldihydrolipoyllysine + CO2 (R01700, EC 1.2.4.2). Catalysed by 2-oxoglutarate dehydrogenase E1 component: AA098_19195.
Step 5: [Dihydrolipoyllysine-residue succinyltransferase] S-succinyldihydrolipoyllysine => Succinyl-CoA + Enzyme N6-(dihydrolipoyl)lysine. Succinyl-CoA + Enzyme N6-(dihydrolipoyl)lysine <=> CoA + [Dihydrolipoyllysine-residue succinyltransferase] S-succinyldihydrolipoyllysine (R02570, EC 2.3.1.61). Catalysed by 2-oxoglutarate dehydrogenase E2 component (dihydrolipoamide succinyltransferase): AA098_19190.
Step 6: Enzyme N6-(dihydrolipoyl)lysine <=> Enzyme N6-(lipoyl)lysine. Enzyme N6-(dihydrolipoyl)lysine + NAD+ <=> Enzyme N6-(lipoyl)lysine + NADH + H+ (R07618, EC 1.8.1.4). Catalysed by dihydrolipoyl dehydrogenase: AA098_00150, AA098_19185, AA098_20080.
Step 7: Succinyl-CoA <=> Succinate. ATP + Succinate + CoA <=> ADP + Orthophosphate + Succinyl-CoA (R00405, EC 6.2.1.5). Catalysed by succinyl-CoA synthetase alpha subunit: AA098_19175; succinyl-CoA synthetase beta subunit: sucC (AA098_19180). Alternatively: Succinyl-CoA + Acetate <=> Acetyl-CoA + Succinate (R10343, EC 2.8.3.18). Catalysed by succinyl-CoA:acetate CoA-transferase: AA098_26890.
Step 8: Succinate <=> Fumarate. Quinone + Succinate <=> Hydroquinone + Fumarate (R02164, EC 1.3.5.1). Catalysed by succinate dehydrogenase flavoprotein subunit: sdhA (AA098_19205); succinate dehydrogenase iron-sulfur subunit: sdhB (AA098_19200); succinate dehydrogenase cytochrome b subunit: AA098_19215; succinate dehydrogenase membrane anchor subunit: AA098_19210.
Step 9: Fumarate <=> (S)-Malate. (S)-Malate <=> Fumarate + H2O (R01082, EC 4.2.1.2). Catalysed by fumarate hydratase, class I: AA098_22950; fumarate hydratase, class II: AA098_07420, aspA (AA098_22700).
Step 10: (S)-Malate <=> Oxaloacetate. (S)-Malate + NAD+ <=> Oxaloacetate + NADH + H+ (R00342, EC 1.1.1.37). Catalysed by malate dehydrogenase: AA098_24115. Alternatively: (S)-Malate + Quinone <=> Oxaloacetate + Hydroquinone (R00361, EC 1.1.5.4). Catalysed by malate dehydrogenase (quinone): AA098_20845, AA098_23685.

[De novo purine biosynthesis, PRPP + glutamine => IMP (module M00048, complete in this genome)]
Step 1: 5-Phospho-alpha-D-ribose 1-diphosphate + L-Glutamine <=> 5-Phosphoribosylamine. 5-Phosphoribosylamine + Diphosphate + L-Glutamate <=> L-Glutamine + 5-Phospho-alpha-D-ribose 1-diphosphate + H2O (R01072, EC 2.4.2.14). Catalysed by amidophosphoribosyltransferase: AA098_08515.
Step 2: 5-Phosphoribosylamine <=> 5'-Phosphoribosylglycinamide. ATP + 5-Phosphoribosylamine + Glycine <=> ADP + Orthophosphate + 5'-Phosphoribosylglycinamide (R04144, EC 6.3.4.13). Catalysed by phosphoribosylamine---glycine ligase: AA098_02980.
Step 3: 5'-Phosphoribosylglycinamide <=> 5'-Phosphoribosyl-N-formylglycinamide. 10-Formyltetrahydrofolate + 5'-Phosphoribosylglycinamide <=> Tetrahydrofolate + 5'-Phosphoribosyl-N-formylglycinamide (R04325, EC 2.1.2.2). Catalysed by phosphoribosylglycinamide formyltransferase 1: AA098_06625. Alternatively: Formate + ATP + 5'-Phosphoribosylglycinamide <=> ADP + Orthophosphate + 5'-Phosphoribosyl-N-formylglycinamide (R06974, EC 6.3.1.21). Catalysed by phosphoribosylglycinamide formyltransferase 2: purT (AA098_05865).
Step 4: 5'-Phosphoribosyl-N-formylglycinamide <=> 2-(Formamido)-N1-(5'-phosphoribosyl)acetamidine. ATP + 5'-Phosphoribosyl-N-formylglycinamide + L-Glutamine + H2O <=> ADP + Orthophosphate + 2-(Formamido)-N1-(5'-phosphoribosyl)acetamidine + L-Glutamate (R04463, EC 6.3.5.3). Catalysed by phosphoribosylformylglycinamidine synthase: AA098_22240.
Step 5: 2-(Formamido)-N1-(5'-phosphoribosyl)acetamidine <=> Aminoimidazole ribotide. ATP + 2-(Formamido)-N1-(5'-phosphoribosyl)acetamidine <=> ADP + Orthophosphate + Aminoimidazole ribotide (R04208, EC 6.3.3.1). Catalysed by phosphoribosylformylglycinamidine cyclo-ligase: AA098_06630.
Step 6: Aminoimidazole ribotide <=> 5-Carboxyamino-1-(5-phospho-D-ribosyl)imidazole. ATP + Aminoimidazole ribotide + HCO3- <=> ADP + Orthophosphate + 5-Carboxyamino-1-(5-phospho-D-ribosyl)imidazole (R07404, EC 6.3.4.18). Catalysed by 5-(carboxyamino)imidazole ribonucleotide synthase: AA098_00305.
Step 7: 5-Carboxyamino-1-(5-phospho-D-ribosyl)imidazole <=> 1-(5-Phospho-D-ribosyl)-5-amino-4-imidazolecarboxylate (R07405, EC 5.4.99.18). Catalysed by 5-(carboxyamino)imidazole ribonucleotide mutase: AA098_00300.
Step 8: 1-(5-Phospho-D-ribosyl)-5-amino-4-imidazolecarboxylate <=> 1-(5'-Phosphoribosyl)-5-amino-4-(N-succinocarboxamide)-imidazole. ATP + 1-(5-Phospho-D-ribosyl)-5-amino-4-imidazolecarboxylate + L-Aspartate <=> ADP + Orthophosphate + 1-(5'-Phosphoribosyl)-5-amino-4-(N-succinocarboxamide)-imidazole (R04591, EC 6.3.2.6). Catalysed by phosphoribosylaminoimidazole-succinocarboxamide synthase: AA098_20900.
Step 9: 1-(5'-Phosphoribosyl)-5-amino-4-(N-succinocarboxamide)-imidazole <=> 1-(5'-Phosphoribosyl)-5-amino-4-imidazolecarboxamide. 1-(5'-Phosphoribosyl)-5-amino-4-(N-succinocarboxamide)-imidazole <=> Fumarate + 1-(5'-Phosphoribosyl)-5-amino-4-imidazolecarboxamide (R04559, EC 4.3.2.2). Catalysed by adenylosuccinate lyase: AA098_18265.
Step 10: 1-(5'-Phosphoribosyl)-5-amino-4-imidazolecarboxamide <=> 1-(5'-Phosphoribosyl)-5-formamido-4-imidazolecarboxamide. 10-Formyltetrahydrofolate + 1-(5'-Phosphoribosyl)-5-amino-4-imidazolecarboxamide <=> Tetrahydrofolate + 1-(5'-Phosphoribosyl)-5-formamido-4-imidazolecarboxamide (R04560, EC 2.1.2.3). Catalysed by phosphoribosylaminoimidazolecarboxamide formyltransferase / IMP cyclohydrolase: purH (AA098_02985).
Step 11: 1-(5'-Phosphoribosyl)-5-formamido-4-imidazolecarboxamide <=> IMP. IMP + H2O <=> 1-(5'-Phosphoribosyl)-5-formamido-4-imidazolecarboxamide (R01127, EC 3.5.4.10). Catalysed by phosphoribosylaminoimidazolecarboxamide formyltransferase / IMP cyclohydrolase: purH.

[Pentose phosphate pathway (Pentose phosphate cycle) (module M00004, complete in this genome)]
Step 1: beta-D-Glucose 6-phosphate <=> D-Glucono-1,5-lactone 6-phosphate. beta-D-Glucose 6-phosphate + NADP+ <=> D-Glucono-1,5-lactone 6-phosphate + NADPH + H+ (R02736, EC 1.1.1.363, 1.1.1.49). Catalysed by glucose-6-phosphate 1-dehydrogenase: AA098_00225, AA098_18370, AA098_22315. Alternatively: beta-D-Glucose 6-phosphate + NAD+ <=> D-Glucono-1,5-lactone 6-phosphate + NADH + H+ (R10907, EC 1.1.1.363). Catalysed by glucose-6-phosphate 1-dehydrogenase: AA098_00225, AA098_18370, AA098_22315.
Step 2: D-Glucono-1,5-lactone 6-phosphate <=> 6-Phospho-D-gluconate. D-Glucono-1,5-lactone 6-phosphate + H2O <=> 6-Phospho-D-gluconate (R02035, EC 3.1.1.31). Catalysed by 6-phosphogluconolactonase: AA098_22310; 6-phosphogluconolactonase: AA098_08640.
Step 3: 6-Phospho-D-gluconate <=> D-Ribulose 5-phosphate. 6-Phospho-D-gluconate + NADP+ <=> D-Ribulose 5-phosphate + CO2 + NADPH + H+ (R01528, EC 1.1.1.44). Catalysed by 6-phosphogluconate dehydrogenase: AA098_18375. Alternatively: 6-Phospho-D-gluconate + NAD+ <=> D-Ribulose 5-phosphate + CO2 + NADH + H+ (R10221, EC 1.1.1.343). Catalysed by 6-phosphogluconate dehydrogenase: AA098_18375.
Step 4: D-Ribulose 5-phosphate <=> D-Xylulose 5-phosphate (R01529, EC 5.1.3.1). Catalysed by ribulose-phosphate 3-epimerase: AA098_25510.
Step 5: From the product of step 3: D-Ribulose 5-phosphate <=> D-Ribose 5-phosphate. D-Ribose 5-phosphate <=> D-Ribulose 5-phosphate (R01056, EC 5.3.1.6). Catalysed by ribose 5-phosphate isomerase A: AA098_01225.
Step 6: D-Ribose 5-phosphate + D-Xylulose 5-phosphate <=> Sedoheptulose 7-phosphate + D-Glyceraldehyde 3-phosphate. Sedoheptulose 7-phosphate + D-Glyceraldehyde 3-phosphate <=> D-Ribose 5-phosphate + D-Xylulose 5-phosphate (R01641, EC 2.2.1.1). Catalysed by transketolase: AA098_02170, AA098_07655.
Step 7: Sedoheptulose 7-phosphate + D-Glyceraldehyde 3-phosphate <=> D-Erythrose 4-phosphate + D-Fructose 6-phosphate (R08575, EC 2.2.1.2). Catalysed by transaldolase: AA098_09290.
Step 8: D-Erythrose 4-phosphate + D-Xylulose 5-phosphate <=> D-Fructose 6-phosphate + D-Glyceraldehyde 3-phosphate. D-Fructose 6-phosphate + D-Glyceraldehyde 3-phosphate <=> D-Erythrose 4-phosphate + D-Xylulose 5-phosphate (R01067, EC 2.2.1.1). Catalysed by transketolase: AA098_02170, AA098_07655.
Step 9: D-Fructose 6-phosphate <=> alpha-D-Glucose 6-phosphate. alpha-D-Glucose 6-phosphate <=> D-Fructose 6-phosphate (R13199, EC 5.3.1.9). Catalysed by glucose-6-phosphate isomerase: AA098_04355.
Step 10: alpha-D-Glucose 6-phosphate <=> beta-D-Glucose 6-phosphate (R02739, EC 5.1.3.15, 5.3.1.9). Catalysed by glucose-6-phosphate 1-epimerase: AA098_00320; glucose-6-phosphate isomerase: AA098_04355.

[Valine/isoleucine biosynthesis, pyruvate => valine / 2-oxobutanoate => isoleucine (module M00019, complete in this genome)]
Step 1: Pyruvate <=> (S)-2-Acetolactate. (S)-2-Acetolactate + CO2 <=> 2 Pyruvate (R00226, EC 2.2.1.6). Catalysed by acetolactate synthase I/II/III large subunit: AA098_04465, AA098_05535, AA098_15140, AA098_21645; acetolactate synthase I/III small subunit: ilvH (AA098_04470).
Step 2: (S)-2-Acetolactate <=> 3-Hydroxy-3-methyl-2-oxobutanoic acid (R05071, EC 1.1.1.86). Catalysed by ketol-acid reductoisomerase: AA098_04475.
Step 3: 3-Hydroxy-3-methyl-2-oxobutanoic acid => (R)-2,3-Dihydroxy-3-methylbutanoate. (R)-2,3-Dihydroxy-3-methylbutanoate + NADP+ <=> 3-Hydroxy-3-methyl-2-oxobutanoic acid + NADPH + H+ (R04440, EC 1.1.1.86). Catalysed by ketol-acid reductoisomerase: AA098_04475.
Alternative to steps 2-3: (S)-2-Acetolactate => (R)-2,3-Dihydroxy-3-methylbutanoate. (R)-2,3-Dihydroxy-3-methylbutanoate + NADP+ <=> (S)-2-Acetolactate + NADPH + H+ (R04439, EC 1.1.1.86). Catalysed by ketol-acid reductoisomerase: AA098_04475.
Step 4: (R)-2,3-Dihydroxy-3-methylbutanoate <=> 3-Methyl-2-oxobutanoic acid. (R)-2,3-Dihydroxy-3-methylbutanoate <=> 3-Methyl-2-oxobutanoic acid + H2O (R04441, EC 4.2.1.9). Catalysed by dihydroxy-acid dehydratase: AA098_01340.
Step 5: 3-Methyl-2-oxobutanoic acid <=> L-Valine. L-Valine + 2-Oxoglutarate <=> 3-Methyl-2-oxobutanoic acid + L-Glutamate (R01214, EC 2.6.1.42). Catalysed by branched-chain amino acid aminotransferase: AA098_12210.
Step 6: New starting compound: 2-Oxobutanoate <=> (S)-2-Aceto-2-hydroxybutanoate. Pyruvate + 2-Oxobutanoate <=> (S)-2-Aceto-2-hydroxybutanoate + CO2 (R08648, EC 2.2.1.6). Catalysed by acetolactate synthase I/II/III large subunit: AA098_04465, AA098_05535, AA098_15140, AA098_21645; acetolactate synthase I/III small subunit: ilvH.
Step 7: (S)-2-Aceto-2-hydroxybutanoate <=> (R)-3-Hydroxy-3-methyl-2-oxopentanoate (R05069, EC 1.1.1.86). Catalysed by ketol-acid reductoisomerase: AA098_04475.
Step 8: (R)-3-Hydroxy-3-methyl-2-oxopentanoate => (R)-2,3-Dihydroxy-3-methylpentanoate. (R)-2,3-Dihydroxy-3-methylpentanoate + NADP+ <=> (R)-3-Hydroxy-3-methyl-2-oxopentanoate + NADPH + H+ (R05068, EC 1.1.1.86). Catalysed by ketol-acid reductoisomerase: AA098_04475.
Step 9: (R)-2,3-Dihydroxy-3-methylpentanoate <=> (S)-3-Methyl-2-oxopentanoic acid. (R)-2,3-Dihydroxy-3-methylpentanoate <=> (S)-3-Methyl-2-oxopentanoic acid + H2O (R05070, EC 4.2.1.9). Catalysed by dihydroxy-acid dehydratase: AA098_01340.
Step 10: (S)-3-Methyl-2-oxopentanoic acid <=> L-Isoleucine. L-Isoleucine + 2-Oxoglutarate <=> (S)-3-Methyl-2-oxopentanoic acid + L-Glutamate (R02199, EC 2.6.1.42). Catalysed by branched-chain amino acid aminotransferase: AA098_12210.

[Heme biosynthesis, plants and bacteria, glutamate => heme (module M00121, complete in this genome)]
Step 1: L-Glutamate <=> L-Glutamyl-tRNA(Glu). tRNA(Glu) + L-Glutamate + ATP <=> L-Glutamyl-tRNA(Glu) + Diphosphate + AMP (R05578, EC 6.1.1.17). Catalysed by glutamyl-tRNA synthetase: AA098_08375.
Step 2: L-Glutamyl-tRNA(Glu) <=> (S)-4-Amino-5-oxopentanoate. L-Glutamyl-tRNA(Glu) + NADPH + H+ <=> (S)-4-Amino-5-oxopentanoate + tRNA(Glu) + NADP+ (R04109, EC 1.2.1.70). Catalysed by glutamyl-tRNA reductase: AA098_23780.
Step 3: (S)-4-Amino-5-oxopentanoate <=> 5-Aminolevulinate. 5-Aminolevulinate <=> (S)-4-Amino-5-oxopentanoate (R02272, EC 5.4.3.8). Catalysed by glutamate-1-semialdehyde 2,1-aminomutase: AA098_03175.
